One subsystem of KBase model GCF_001620305.1, a genome-scale metabolic model of Rhodococcoides fascians D188: 36 reactions and 48 genes.
The model file names no subsystems; reactions are grouped by the subsystem or pathway that their identifiers have in BiGG, VMH, KEGG or MetaCyc, so a group may be only a fragment of its pathway.

- NADPH + 2 H+ + But-2-enoyl-[acyl-carrier protein] -> NADP + Butyryl-ACP in the cytosol. Butyryl-[acyl-carrier protein]:malonyl-CoA C-acyltransferase(decarboxylating, oxoacyl- and enoyl-reducing and thioester-hydrolysing) (EC 1.3.1.10), encoded by A3L23_RS00795 and A3L23_RS14955.
- Butyryl-ACP + Malonyl-acyl-carrierprotein- -> CO2 + 3-Oxohexanoyl-[acp] + ACP in the cytosol. butyryl-[acyl-carrier protein]:malonyl-[acyl-carrier-protein] C-acyltransferase (decarboxylating) (EC 2.3.1.179, 2.3.1.180, 2.3.1.41), encoded by A3L23_RS02060 and A3L23_RS09155 and A3L23_RS18910.
- NADP + D-3-Hydroxyhexanoyl-[acp] <-> NADPH + 3-Oxohexanoyl-[acp] in the cytosol. (3R)-3-Hydroxyhexanoyl-[acyl-carrier-protein]:NADP+ oxidoreductase (EC 1.1.1.100, 2.3.1.85, 2.3.1.86), encoded by A3L23_RS05950 and A3L23_RS04940 and A3L23_RS02200 and A3L23_RS21295 and A3L23_RS07310 and A3L23_RS11730 and A3L23_RS15805 and A3L23_RS05080 and A3L23_RS21340 and A3L23_RS06805 and A3L23_RS07305 and A3L23_RS16710 and A3L23_RS00820 and A3L23_RS16730 and A3L23_RS07910 and A3L23_RS04645.
- CoA + H+ + hexadecanoyl-acp <-> Palmitoyl-CoA + ACP in the cytosol. [Acyl-carrier-protein] acetyltransferase, encoded by A3L23_RS14445 and A3L23_RS18920.
- H+ + Malonyl-CoA + ACP <-> CoA + Malonyl-acyl-carrierprotein- in the cytosol. Malonyl-CoA:[acyl-carrier-protein] S-malonyltransferase (EC 2.3.1.39, 2.3.1.85, 2.3.1.86), encoded by A3L23_RS14445 and A3L23_RS18920.
- H+ + Hexanoyl-ACP + Malonyl-acyl-carrierprotein- -> CO2 + 3-oxooctanoyl-acp + ACP in the cytosol. hexanoyl-[acyl-carrier protein]:malonyl-[acyl-carrier-protein] C-acyltransferase (decarboxylating) (EC 2.3.1.179, 2.3.1.180, 2.3.1.41), encoded by A3L23_RS02060 and A3L23_RS09155 and A3L23_RS18910.
- NADP + (R)-3-Hydroxyoctanoyl-[acyl-carrier protein] <-> NADPH + H+ + 3-oxooctanoyl-acp in the cytosol. (3R)-3-Hydroxyoctanoyl-[acyl-carrier-protein]:NADP+ oxidoreductase (EC 1.1.1.100, 2.3.1.85, 2.3.1.86), encoded by A3L23_RS05950 and A3L23_RS04940 and A3L23_RS02200 and A3L23_RS21295 and A3L23_RS07310 and A3L23_RS15805 and A3L23_RS11730 and A3L23_RS05080 and A3L23_RS21340 and A3L23_RS06805 and A3L23_RS07305 and A3L23_RS16710 and A3L23_RS00820 and A3L23_RS16730 and A3L23_RS07910 and A3L23_RS04645.
- Acetyl-CoA + ACP <-> CoA + Acetyl-ACP in the cytosol. acetyl-CoA:[acyl-carrier-protein] S-acetyltransferase (EC 2.3.1.179, 2.3.1.180, 2.3.1.38), encoded by A3L23_RS02060 and A3L23_RS09155 and A3L23_RS18910.
- Malonyl-acyl-carrierprotein- + Acetyl-ACP -> CO2 + Acetoacetyl-ACP + ACP in the cytosol. Acyl-[acyl-carrier-protein]:malonyl-[acyl-carrier-protein] C-acyltransferase (decarboxylating) (EC 2.3.1.179, 2.3.1.180, 2.3.1.41), encoded by A3L23_RS02060 and A3L23_RS09155 and A3L23_RS18910.
- NADP + (R)-3-Hydroxybutanoyl-[acyl-carrier protein] <-> NADPH + Acetoacetyl-ACP in the cytosol. (3R)-3-Hydroxybutanoyl-[acyl-carrier protein]:NADP+ oxidoreductase (EC 1.1.1.100, 2.3.1.85, 2.3.1.86), encoded by A3L23_RS05950 and A3L23_RS04940 and A3L23_RS02200 and A3L23_RS21295 and A3L23_RS15805 and A3L23_RS11730 and A3L23_RS07310 and A3L23_RS05080 and A3L23_RS21340 and A3L23_RS06805 and A3L23_RS07305 and A3L23_RS16710 and A3L23_RS00820 and A3L23_RS16730 and A3L23_RS07910 and A3L23_RS04645.
- Decanoyl-ACP + Malonyl-acyl-carrierprotein- -> CO2 + 3-oxododecanoyl-acp + ACP in the cytosol. Decanoyl-[acyl-carrier protein]:malonyl-[acyl-carrier-protein] C-acyltransferase (decarboxylating) (EC 2.3.1.179, 2.3.1.180, 2.3.1.41), encoded by A3L23_RS02060 and A3L23_RS09155 and A3L23_RS18910.
- NADP + D-3-Hydroxydodecanoyl-[acp] <-> NADPH + 3-oxododecanoyl-acp in the cytosol. (3R)-3-Hydroxydodecanoyl-[acyl-carrier-protein]:NADP+ oxidoreductase (EC 1.1.1.100, 2.3.1.85, 2.3.1.86), encoded by A3L23_RS05950 and A3L23_RS04940 and A3L23_RS02200 and A3L23_RS21295 and A3L23_RS07310 and A3L23_RS11730 and A3L23_RS15805 and A3L23_RS05080 and A3L23_RS21340 and A3L23_RS06805 and A3L23_RS07305 and A3L23_RS16710 and A3L23_RS00820 and A3L23_RS16730 and A3L23_RS07910 and A3L23_RS04645.
- Dodecanoyl-ACP + Malonyl-acyl-carrierprotein- -> CO2 + 3-oxotetradecanoyl-acp + ACP in the cytosol. dodecanoyl-[acyl-carrier-protein]:malonyl-[acyl-carrier-protein] C-acyltransferase (decarboxylating) (EC 2.3.1.179, 2.3.1.180, 2.3.1.41), encoded by A3L23_RS02060 and A3L23_RS09155 and A3L23_RS18910.
- NADP + HMA <-> NADPH + 3-oxotetradecanoyl-acp in the cytosol. (3R)-3-Hydroxytetradecanoyl-[acyl-carrier-protein]:NADP+ oxidoreductase (EC 1.1.1.100, 2.3.1.85, 2.3.1.86), encoded by A3L23_RS05950 and A3L23_RS04940 and A3L23_RS02200 and A3L23_RS21295 and A3L23_RS15805 and A3L23_RS11730 and A3L23_RS07310 and A3L23_RS05080 and A3L23_RS21340 and A3L23_RS06805 and A3L23_RS07305 and A3L23_RS16710 and A3L23_RS00820 and A3L23_RS16730 and A3L23_RS07910 and A3L23_RS04645.
- Myristoyl-ACP + Malonyl-acyl-carrierprotein- -> CO2 + 3-oxohexadecanoyl-acp + ACP in the cytosol. Tetradecanoyl-[acyl-carrier protein]:malonyl-[acyl-carrier-protein] C-acyltransferase (decarboxylating) (EC 2.3.1.179, 2.3.1.180, 2.3.1.41), encoded by A3L23_RS02060 and A3L23_RS09155 and A3L23_RS18910.
- NADP + R-3-hydroxypalmitoyl-acyl-carrierprotein- <-> NADPH + 3-oxohexadecanoyl-acp in the cytosol. (3R)-3-Hydroxypalmitoyl-[acyl-carrier-protein]:NADP+ oxidoreductase (EC 1.1.1.100, 2.3.1.85, 2.3.1.86), encoded by A3L23_RS05950 and A3L23_RS04940 and A3L23_RS02200 and A3L23_RS21295 and A3L23_RS07310 and A3L23_RS11730 and A3L23_RS15805 and A3L23_RS05080 and A3L23_RS21340 and A3L23_RS06805 and A3L23_RS07305 and A3L23_RS16710 and A3L23_RS00820 and A3L23_RS16730 and A3L23_RS07910 and A3L23_RS04645.
- Octanoyl-ACP + Malonyl-acyl-carrierprotein- -> CO2 + 3-oxodecanoyl-acp + ACP in the cytosol. Octanoyl-[acyl-carrier protein]:malonyl-[acyl-carrier-protein] C-acyltransferase (decarboxylating) (EC 2.3.1.179, 2.3.1.180, 2.3.1.41), encoded by A3L23_RS02060 and A3L23_RS09155 and A3L23_RS18910.
- NADP + (R)-3-Hydroxydecanoyl-[acyl-carrier protein] <-> NADPH + H+ + 3-oxodecanoyl-acp in the cytosol. (3R)-3-Hydroxydecanoyl-[acyl-carrier-protein]:NADP+ oxidoreductase (EC 1.1.1.100, 2.3.1.85, 2.3.1.86), encoded by A3L23_RS05950 and A3L23_RS04940 and A3L23_RS02200 and A3L23_RS21295 and A3L23_RS15805 and A3L23_RS11730 and A3L23_RS07310 and A3L23_RS05080 and A3L23_RS21340 and A3L23_RS06805 and A3L23_RS07305 and A3L23_RS16710 and A3L23_RS00820 and A3L23_RS16730 and A3L23_RS07910 and A3L23_RS04645.
- ATP + H2CO3 + Holo-[carboxylase] <-> ADP + Phosphate + H+ + Carboxybiotin-carboxyl-carrier protein in the cytosol. biotin-carboxyl-carrier-protein:carbon-dioxide ligase (ADP-forming) (EC 6.3.4.14), encoded by A3L23_RS00380 and A3L23_RS01870.
- NADH + 2 H+ + (2E)-Dodecenoyl-[acp] -> NAD + Dodecanoyl-ACP in the cytosol. Dodecanoyl-[acyl-carrier protein]:malonyl-CoA C-acyltransferase(decarboxylating, oxoacyl- and enoyl-reducing) (EC 1.3.1.9, 2.3.1.86), encoded by A3L23_RS21290.
- NADPH + 2 H+ + (2E)-Tetradecenoyl-[acp] -> NADP + Myristoyl-ACP in the cytosol. Tetradecanoyl-[acyl-carrier protein]:malonyl-CoA C-acyltransferase(decarboxylating, oxoacyl- and enoyl-reducing and thioester-hydrolysing) (EC 1.3.1.10, 2.3.1.85), encoded by A3L23_RS00795 and A3L23_RS14955.
- NADH + 2 H+ + (2E)-Decenoyl-[acp] -> NAD + Decanoyl-ACP in the cytosol. Decanoyl-[acyl-carrier protein]:malonyl-CoA C-acyltransferase(decarboxylating, oxoacyl- and enoyl-reducing) (EC 1.3.1.9, 2.3.1.86), encoded by A3L23_RS21290.
- NADPH + 2 H+ + (2E)-Decenoyl-[acp] -> NADP + Decanoyl-ACP in the cytosol. Decanoyl-[acyl-carrier protein]:malonyl-CoA C-acyltransferase(decarboxylating, oxoacyl- and enoyl-reducing and thioester-hydrolysing) (EC 1.3.1.10, 2.3.1.85), encoded by A3L23_RS00795 and A3L23_RS14955.
- NADH + 2 H+ + But-2-enoyl-[acyl-carrier protein] -> NAD + Butyryl-ACP in the cytosol. Butyryl-[acyl-carrier protein]:malonyl-CoA C-acyltransferase(decarboxylating, oxoacyl- and enoyl-reducing) (EC 1.3.1.9, 2.3.1.86), encoded by A3L23_RS21290.
- NADH + H+ + (2E)-Octadecenoyl-[acp] <-> NAD + Stearoyl-[acyl-carrier protein] in the cytosol. rxn07579 (EC 1.3.1.-, 1.3.1.9), encoded by A3L23_RS21290.
- ATP + CoA + hexadecenoate -> PPi + AMP + Hexadecenoyl-CoA in the cytosol. fatty-acid--CoA ligase (hexadecenoate), peroxisomal, encoded by A3L23_RS20465 and A3L23_RS07805 and A3L23_RS20525 and A3L23_RS04630 and A3L23_RS16755 and A3L23_RS02030 and A3L23_RS15290 and A3L23_RS05035 and A3L23_RS04095 and A3L23_RS14590 and A3L23_RS02625 and A3L23_RS25270 and A3L23_RS15205 and A3L23_RS15620 and A3L23_RS01410 and A3L23_RS17415 and A3L23_RS19320 and A3L23_RS04905 and A3L23_RS10455 and A3L23_RS10745 and A3L23_RS16440.
- NADPH + H+ + (2E)-Hexenoyl-[acp] -> NADP + Hexanoyl-ACP in the cytosol. Hexanoyl-[acyl-carrier protein]:oxoacyl- and enoyl-reducing and thioester-hydrolysing) (EC 1.3.1.10, 1.3.1.39, 2.3.1.85), encoded by A3L23_RS00795 and A3L23_RS14955.
- NADH + H+ + (2E)-Octenoyl-[acp] -> NAD + Octanoyl-ACP in the cytosol. Octanoyl-[acyl-carrier protein]:malonyl-CoA C-acyltransferase(decarboxylating, oxoacyl- and enoyl-reducing) (EC 1.3.1.9, 2.3.1.86), encoded by A3L23_RS21290.
- ATP + CoA + Palmitate -> PPi + AMP + H+ + Palmitoyl-CoA in the cytosol. Palmitate:CoA ligase (AMP-forming) (EC 6.2.1.3), encoded by A3L23_RS20465 and A3L23_RS07805 and A3L23_RS20525 and A3L23_RS04630 and A3L23_RS16755 and A3L23_RS02030 and A3L23_RS15290 and A3L23_RS05035 and A3L23_RS04095 and A3L23_RS14590 and A3L23_RS02625 and A3L23_RS25270 and A3L23_RS15205 and A3L23_RS15620 and A3L23_RS01410 and A3L23_RS17415 and A3L23_RS19320 and A3L23_RS04905 and A3L23_RS10455 and A3L23_RS10745 and A3L23_RS16440.
- NADPH + H+ + (2E)-Hexadecenoyl-[acp] -> NADP + hexadecanoyl-acp in the cytosol. Hexadecanoyl-[acyl-carrier protein:malonyl-CoA C-acyltransferase(decarboxylating, oxoacyl- and enoyl-reducing and thioester-hydrolysing) (EC 1.3.1.10, 2.3.1.85), encoded by A3L23_RS00795 and A3L23_RS14955.
- ATP + Acetyl-CoA + H2CO3 <-> ADP + Phosphate + H+ + Malonyl-CoA in the cytosol. Acetyl-CoA:carbon-dioxide ligase (ADP-forming) (EC 6.4.1.2), encoded by A3L23_RS00090.
- NADPH + 2 H+ + (2E)-Dodecenoyl-[acp] -> NADP + Dodecanoyl-ACP in the cytosol. Dodecanoyl-[acyl-carrier protein]: malonyl-CoA C-acyltransferase(decarboxylating, oxoacyl- and enoyl-reducing and thioester-hydrolysing) (EC 1.3.1.10, 1.3.1.39, 2.3.1.85), encoded by A3L23_RS00795 and A3L23_RS14955.
- NADH + H+ + (2E)-Hexadecenoyl-[acp] -> NAD + hexadecanoyl-acp in the cytosol. Hexadecanoyl-[acyl-carrier protein]:malonyl-CoA C-acyltransferase(decarboxylating, oxoacyl- and enoyl-reducing) (EC 1.3.1.9, 2.3.1.86), encoded by A3L23_RS21290.
- NADH + 2 H+ + (2E)-Tetradecenoyl-[acp] -> NAD + Myristoyl-ACP in the cytosol. Tetradecanoyl-[acyl-carrier protein]:malonyl-CoA C-acyltransferase(decarboxylating, oxoacyl- and enoyl-reducing) (EC 1.3.1.9, 2.3.1.86), encoded by A3L23_RS21290.
- NADPH + H+ + (2E)-Octenoyl-[acp] -> NADP + Octanoyl-ACP in the cytosol. Octanoyl-[acyl-carrier protein]:malonyl-CoA C-acyltransferase(decarboxylating, oxoacyl- and enoyl-reducing and thioester-hydrolysing) (EC 1.3.1.10, 1.3.1.39, 2.3.1.85), encoded by A3L23_RS00795 and A3L23_RS14955.
- NADH + H+ + (2E)-Hexenoyl-[acp] -> NAD + Hexanoyl-ACP in the cytosol. Hexanoyl-[acyl-carrier protein]:malonyl-CoA C-acyltransferase(decarboxylating, oxoacyl- and enoyl-reducing) (EC 1.3.1.9, 2.3.1.86), encoded by A3L23_RS21290.

Genes: A3L23_RS00795, A3L23_RS14955, A3L23_RS02060, A3L23_RS09155, A3L23_RS18910, A3L23_RS00380, A3L23_RS01870, A3L23_RS21290, A3L23_RS14445, A3L23_RS18920, A3L23_RS05950, A3L23_RS04940, A3L23_RS02200, A3L23_RS21295, A3L23_RS07310, A3L23_RS11730, A3L23_RS15805, A3L23_RS05080, A3L23_RS21340, A3L23_RS06805, A3L23_RS07305, A3L23_RS16710, A3L23_RS00820, A3L23_RS16730, A3L23_RS07910, A3L23_RS04645, A3L23_RS20465, A3L23_RS07805, A3L23_RS20525, A3L23_RS04630, A3L23_RS16755, A3L23_RS02030, A3L23_RS15290, A3L23_RS05035, A3L23_RS04095, A3L23_RS14590, A3L23_RS02625, A3L23_RS25270, A3L23_RS15205, A3L23_RS15620, A3L23_RS01410, A3L23_RS17415, A3L23_RS19320, A3L23_RS04905, A3L23_RS10455, A3L23_RS10745, A3L23_RS16440, A3L23_RS00090

Subsystem: Fatty acid biosynthesis